Alanine and Aspartate Metabolism in Buchnera aphidicola BCc
Subsystem of EMBL GEMs Buchnera aphidicola BCc, a genome-scale metabolic model of Buchnera aphidicola BCc. It holds 3 reactions and 1 gene.
The model file names no subsystems; reactions are grouped by the subsystem or pathway that their identifiers have in BiGG, VMH, KEGG or MetaCyc, so a group may be only a fragment of its pathway.

reaction | equation | compartment | EC | gene rule | PMID
ALAR: Alanine racemase | L-Alanine ⇌ D-Alanine | cytosol | 5.1.1.1 | - | -
ASADi: Aspartate semialdehyde dehydrogenase  irreversible | 4-Phospho-L-aspartate + H+ + NADPH → L-Aspartate 4-semialdehyde + NADP+ + Phosphate | cytosol | 1.2.1.11 | WP_011672658.1 | -
ASPTA6: E L-alanine-alpha-keto acid aminotransferase | L-Alanine + Oxaloacetate ⇌ L-Aspartate + Pyruvate | cytosol | 2.6.1.12 | - | -